Histidine metabolism in Lacticaseibacillus casei
Subsystem of Lactobacillus casei strain P1 (Tjmoutinho/Lactobacillus), a genome-scale metabolic model of Lacticaseibacillus casei. It holds 15 reactions and 22 genes.
The model file names no subsystems; reactions are grouped by the subsystem or pathway that their identifiers have in BiGG, VMH, KEGG or MetaCyc, so a group may be only a fragment of its pathway.

reaction | equation | compartment | EC | gene rule | PMID
5-Amino-2-oxopentanoate:2-oxoglutarate aminotransferase | 2-Oxoglutarate + L-histidinol-phosphate <-> L-Glutamate + imidazole acetol-phosphate | cytosol | 2.6.1.9 | 1582__SBML_DOTiSBML_DOT__peg_._1017 or 1582__SBML_DOTiSBML_DOT__peg_._1028 | -
N-Formyl-L-glutamate amidohydrolase | H2O + N-Formyl-L-glutamate <-> L-Glutamate + Formate | cytosol | 3.5.1.68 | 1582__SBML_DOTiSBML_DOT__peg_._2385 | -
N-Formimino-L-glutamate formiminohydrolase | L-Glutamate + Formamide -> H2O + N-Formimino-L-glutamate | cytosol | 3.5.3.8 | 1582__SBML_DOTiSBML_DOT__peg_._1118 or 1582__SBML_DOTiSBML_DOT__peg_._2029 or 1582__SBML_DOTiSBML_DOT__peg_._2677 or 1582__SBML_DOTiSBML_DOT__peg_._2865 or 1582__SBML_DOTiSBML_DOT__peg_._2908 or 1582__SBML_DOTiSBML_DOT__peg_._2947 or 1582__SBML_DOTiSBML_DOT__peg_._388 or 1582__SBML_DOTiSBML_DOT__peg_._713 | -
5-Formiminotetrahydrofolate:L-glutamate N-formiminotransferase | L-Glutamate + 5-Formiminotetrahydrofolate <-> Tetrahydrofolate + N-Formimino-L-glutamate | cytosol | 2.1.2.5 | 1582__SBML_DOTiSBML_DOT__peg_._2308 | -
N-Formyl-L-aspartate amidohydrolase | H2O + N-Formyl-L-aspartate <-> L-Aspartate + Formate | cytosol | 3.5.1.15, 3.5.1.8 | 1582__SBML_DOTiSBML_DOT__peg_._2826 | -
1-(5-phospho-D-ribosyl)-ATP:diphosphate phospho-alpha-D-ribosyl-transferase | ATP + PRPP -> PPi + H+ + Phosphoribosyl-ATP | cytosol | 2.4.2.17 | 1582__SBML_DOTiSBML_DOT__peg_._1018 | -
Phosphoribosyl-ATP pyrophosphohydrolase | H2O + Phosphoribosyl-ATP -> PPi + 2 H+ + Phosphoribosyl-AMP | cytosol | 3.6.1.31 | (1582__SBML_DOTiSBML_DOT__peg_._1026 or 1582__SBML_DOTiSBML_DOT__peg_._1027) and 1582__SBML_DOTiSBML_DOT__peg_._1026 | -
1-(5-phospho-D-ribosyl)-AMP 1,6-hydrolase | H2O + Phosphoribosyl-AMP <-> phosphoribosylformiminoaicar-phosphate | cytosol | 3.5.4.19 | (1582__SBML_DOTiSBML_DOT__peg_._1026 or 1582__SBML_DOTiSBML_DOT__peg_._1027) and 1582__SBML_DOTiSBML_DOT__peg_._1026 | -
N-(5'-Phospho-D-ribosylformimino)-5-amino-1- (5''-phospho-D-ribosyl)-4-imidazolecarboxamide ketol-isomerase | H+ + phosphoribosylformiminoaicar-phosphate <-> phosphoribulosylformimino-AICAR-phosphate | cytosol | 5.3.1.16 | 1582__SBML_DOTiSBML_DOT__peg_._1024 | -
Imidazole-glycerol-3-phosphate synthase | L-Glutamine + phosphoribulosylformimino-AICAR-phosphate -> L-Glutamate + 2 H+ + D-erythro-imidazol-glycerol-phosphate + AICAR | cytosol | 2.4.2.-, 4.1.3.-, 4.3.2.10 | 1582__SBML_DOTiSBML_DOT__peg_._1025 | -
D-erythro-1-(Imidazol-4-yl)glycerol 3-phosphate hydro-lyase | D-erythro-imidazol-glycerol-phosphate -> H2O + imidazole acetol-phosphate | cytosol | 4.2.1.19 | 1582__SBML_DOTiSBML_DOT__peg_._1022 | -
L-Histidinol-phosphate phosphohydrolase | H2O + L-histidinol-phosphate -> Phosphate + L-Histidinol | cytosol | 3.1.3.15 | 1582__SBML_DOTiSBML_DOT__peg_._153 | -
L-Histidinol:NAD+ oxidoreductase | NAD + L-Histidinol <-> NADH + H+ + L-Histidinal | cytosol | 1.1.1.23 | 1582__SBML_DOTiSBML_DOT__peg_._1020 or 1582__SBML_DOTiSBML_DOT__peg_._1020 | -
L-Histidinal:NAD+ oxidoreductase | H2O + NAD + L-Histidinal -> NADH + 2 H+ + L-Histidine | cytosol | 1.1.1.23 | 1582__SBML_DOTiSBML_DOT__peg_._1020 or 1582__SBML_DOTiSBML_DOT__peg_._1020 | -
beta-Alanyl-N(pai)-methyl-L-histidine hydrolase | H2O + Anserine <-> beta-Alanine + 1-Methylhistidine | cytosol | 3.4.13.20, 3.4.13.5 | 1582__SBML_DOTiSBML_DOT__peg_._1320 | -